One subsystem of Model Exported from COBRA Toolbox (LucianaMartins26/DielModels), a genome-scale metabolic model of Arabidopsis thaliana: 7 reactions and 6 genes.

reaction | equation | compartment | EC | gene rule | PMID
ubiquitin thiolesterase otubain-like protein | Holo-[carboxylase] => N6-D-Biotinyl-L-lysine + Peptide | unknownCompartment3 | 3.4.-.- | AT1G28120 or CSN5B [AT1G71230] or AT5G27430 | -
biotin synthase (BioB) (BIO2) | Dethiobiotin => Biotin_c | unknownCompartment3 | 2.8.1.6 | - | -
dethiobiotin synthetase | 7,8-Diaminononanoate + ATP_c + CO2_c => ADP_c + Dethiobiotin + Orthophosphate_c | unknownCompartment3 | 6.3.3.3 | - | -
Dethiobiotin:sulfur sulfurtransferase | Dethiobiotin + 2 S-Adenosyl-L-methionine => 2 5'-Deoxyadenosine + Biotin_c + 2 L-Methionine | unknownCompartment3 | 2.8.1.6 | BIO2 [AT2G43360] | -
aminotransferase class-III family | 8-Amino-7-oxononanoate + S-Adenosyl-L-methionine => 7,8-Diaminononanoate + S-Adenosyl-4-methylthio-2-oxobutanoate | unknownCompartment3 | 2.6.1.62 | BIO1 [AT5G57590] | -
6-carboxyhexanoate--CoA ligase | ATP_c + CoA_c => 6-Carboxyhexanoyl-CoA + AMP_c + Pyrophosphate_c | unknownCompartment3 | 6.2.1.14 | - | -
8-amino-7-oxononanoate synthase | 6-Carboxyhexanoyl-CoA + L-Alanine_c => 8-Amino-7-oxononanoate + CO2_c + CoA_c | unknownCompartment3 | 2.3.1.47 | BIOF [AT5G04620] | -

Subsystem: Biotin metabolism